Pathway: Nucleotide excision repair - Flavobacterium sp. CFS9
KEGG pathway flq03420
Organism: Flavobacterium sp. CFS9 (Prokaryotes > Bacteria > Bacteroidota > Flavobacterium)
The steps and any description are KEGG's general ones. This genome's genes are matched to them by orthology.
Only part of this genome's gene assignments is listed here.
Class: Genetic Information Processing > Replication and repair

Genes:
- ligA (CFS9_32930): DNA ligase (NAD+) [K01972; EC 6.5.1.2]
- polA (CFS9_21730): DNA polymerase I [K02335; EC 2.7.7.7]
- uvrB (CFS9_27850): excinuclease ABC subunit B [K03702]
